One subsystem of 4_gapfilling_aucome (AuReMe/MeneVal), a genome-scale metabolic model of an organism or community that the file does not name: 7 reactions and 9 genes.

reaction | equation | compartment | EC | gene rule | PMID
Putative hexulose-6-phosphate isomerase | L-xylulose 5-phosphate → L-ribulose 5-phosphate | cytosol | - | (c5287) or (c4405) | -
L-ribulose-5-phosphate 4-epimerase | L-ribulose 5-phosphate ⇌ D-xylulose 5-phosphate | cytosol | - | (c5288) or (c0073) or (c4406) | -
L-Ascorbate:hydrogen-peroxide oxidoreductase | 2 L-ascorbate + hydrogen peroxide → L-ascorbate + dehydroascorbate + 2 H2O | cytosol | - | - | -
L-Dehydroascorbate lactonohydrolase | dehydroascorbate + H2O → 2,3-didehydro-L-gulonate | cytosol | - | - | -
3-Dehydro-L-gulonate:NAD+ 2-oxidoreductase | H+ + 2,3-didehydro-L-gulonate + NADH → 3-dehydro-L-gulonate + NAD+ | cytosol | - | c4396 | -
Cryptic L-xylulose kinase | 3-dehydro-L-gulonate + ATP → H+ + 3-dehydro-L-gulonate 6-phosphate + ADP | cytosol | - | c4403 | -
3-dehydro-L-gulonate-6-phosphate carboxy-lyase | H+ + 3-dehydro-L-gulonate 6-phosphate → L-xylulose 5-phosphate + CO2 | cytosol | - | (c4404) or (c5285) | -

Subsystem: L-ascorbate degradation II (bacterial, aerobic)